AGORA2 Bacteroides xylanisolvens SD CC 1b: Purine catabolism
Organism: Bacteroides xylanisolvens SD CC 1b
8 reactions and 7 genes.

1. 5aizc decarboxylase (5AIZCDC), EC 4.1.1.21
   5-amino-1-(5-phospho-D-ribosyl)imidazole-4-carboxylate + H+ → 5-amino-1-(5-phospho-D-ribosyl)imidazole + CO2  (cytosol)
   Genes: 702447.3.peg.3903

2. 5-Nucleotidase (IMP) (NTD11), EC 3.1.3.5, 3.1.3.99
   H2O + IMP → Inosine + phosphate  (cytosol)
   Genes: 702447.3.peg.3728 or (702447.3.peg.4397 and 702447.3.peg.4398)

3. Purine-Nucleoside Phosphorylase (Inosine) (PUNP5), EC 2.4.2.1, 2.4.2.15
   Inosine + phosphate ⇌ Hypoxanthine + alpha-D-Ribose 1-phosphate  (cytosol)
   Genes: 702447.3.peg.3184 or 702447.3.peg.4130

4. Purine-Nucleoside Phosphorylase (Deoxyinosine) (PUNP6), EC 2.4.2.1, 2.4.2.4
   Deoxyinosine + phosphate ⇌ 2-Deoxy-D-ribose 1-phosphate + Hypoxanthine  (cytosol)
   Genes: 702447.3.peg.3184 or 702447.3.peg.4130

5. Purine-Nucleoside Phosphorylase (Deoxyadenosine) (PUNP2), EC 2.4.2.1
   2-deoxyadenosine + phosphate ⇌ 2-Deoxy-D-ribose 1-phosphate + Adenine  (cytosol)
   Genes: 702447.3.peg.3184 or 702447.3.peg.4130

6. Purine-Nucleoside Phosphorylase (Deoxyguanosine) (PUNP4), EC 2.4.2.1, 2.4.2.4
   Deoxyguanosine + phosphate ⇌ 2-Deoxy-D-ribose 1-phosphate + Guanine  (cytosol)
   Genes: 702447.3.peg.3184 or 702447.3.peg.4130

7. Purine-Nucleoside Phosphorylase (Guanosine) (PUNP3), EC 2.4.2.1, 2.4.2.15
   Guanosine + phosphate ⇌ Guanine + alpha-D-Ribose 1-phosphate  (cytosol)
   Genes: 702447.3.peg.3184 or 702447.3.peg.4130

8. xanthine phosphoribosyltransferase (XPPT), EC 2.4.2.22, 2.4.2.8
   5-Phospho-alpha-D-ribose 1-diphosphate + Xanthine → Diphosphate + Xanthosine 5-phosphate  (cytosol)
   Genes: 702447.3.2648.peg